Cardiolipin Biosynthesis CL(15:0/18:1(9Z)/20:0/20:4(5Z,8Z,11Z,14Z)) (SMP0098040, PW099063)

Organism: Drosophila melanogaster
Category: Metabolite Pathway / Metabolic

Description:
Cardiolipin (CL) is an important component of the inner mitochondrial membrane where it constitutes about 20% of the total lipid composition. It is essential for the optimal function of numerous enzymes that are involved in mitochondrial energy metabolism (Wikipedia). Cardiolipin biosynthesis occurs mainly in the mitochondria, but there also exists an alternative synthesis route for CDP-diacylglycerol that takes place in the endoplasmic reticulum. This second route may supplement this pathway. All membrane-localized enzymes are coloured dark green in the image. First, dihydroxyacetone phosphate (or glycerone phosphate) from glycolysis is used by the cytosolic enzyme glycerol-3-phosphate dehydrogenase [NAD(+)] to synthesize sn-glycerol 3-phosphate. Second, the mitochondrial outer membrane enzyme glycerol-3-phosphate acyltransferase esterifies an acyl-group to the sn-1 position of sn-glycerol 3-phosphate to form 1-acyl-sn-glycerol 3-phosphate (lysophosphatidic acid or LPA). Third, the enzyme 1-acyl-sn-glycerol-3-phosphate acyltransferase converts LPA into phosphatidic acid (PA or 1,2-diacyl-sn-glycerol 3-phosphate) by esterifying an acyl-group to the sn-2 position of the glycerol backbone. PA is then transferred to the inner mitochondrial membrane to continue cardiolipin synthesis. Fourth, magnesium-dependent phosphatidate cytidylyltransferase catalyzes the conversion of PA into CDP-diacylglycerol. Fifth, CDP-diacylglycerol--glycerol-3-phosphate 3-phosphatidyltransferase synthesizes phosphatidylglycerophosphate (PGP). Sixth, phosphatidylglycerophosphatase and protein-tyrosine phosphatase dephosphorylates PGP to form phosphatidylglycerol (PG). Last, cardiolipin synthase catalyzes the synthesis of cardiolipin by transferring a phosphatidyl group from a second CDP-diacylglycerol to PG. It requires a divalent metal cation cofactor.

Reactions:
1. NADH + Dihydroxyacetone phosphate + Hydrogen Ion => NAD + Glycerol 3-phosphate; catalysed by Glycerol-3-phosphate dehydrogenase [NAD(+)], cytoplasmic (Gpdh)
2. Pentadecanoyl-CoA + Glycerol 3-phosphate => Coenzyme A + LPA(15:0/0:0); catalysed by BcDNA.GH07066 (mino)
3. Oleoyl-CoA + LPA(15:0/0:0) => Coenzyme A + PA(15:0/18:1(9Z)); catalysed by 1-acyl-sn-glycerol-3-phosphate acyltransferase (Agpat1)
4. Transport: PA(15:0/18:1(9Z)) [Mitochondrial Outer Membrane] => PA(15:0/18:1(9Z)) [Mitochondrial Inner Membrane]
5. PA(15:0/18:1(9Z)) + Cytidine triphosphate => CDP-DG(15:0/18:1(9Z)) + Pyrophosphate; catalysed by Phosphatidate cytidylyltransferase (CdsA-RA); EC 2.7.7.41
6. CDP-DG(15:0/18:1(9Z)) + Glycerol 3-phosphate => Cytidine monophosphate + PGP(15:0/18:1(9Z)); catalysed by CDP-diacylglycerol--glycerol-3-phosphate 3-phosphatidyltransferase (PL D); EC 2.7.8.5
7. Water + PGP(15:0/18:1(9Z)) => PG(15:0/18:1(9Z)) + Phosphate; catalysed by Phosphatidylglycerophosphatase and protein-tyrosine phosphatase 1 (PTPMT1)
8. PG(15:0/18:1(9Z)) + CDP-DG(20:0/20:4(5Z,8Z,11Z,14Z)) => Cytidine monophosphate + CL(15:0/18:1(9Z)/20:0/20:4(5Z,8Z,11Z,14Z)); catalysed by Probable cardiolipin synthase (CMP-forming) (CLS)

Linked pathways:
Glycolysis via Dihydroxyacetone phosphate

Proteins:
Phosphatidate cytidylyltransferase (CdsA-RA, B6IDT4); BcDNA.GH07066 (mino, Q9Y137); 1-acyl-sn-glycerol-3-phosphate acyltransferase (Agpat1, Q9VYJ4); Glycerol-3-phosphate dehydrogenase [NAD(+)], cytoplasmic (Gpdh, Q9VML0); CDP-diacylglycerol--glycerol-3-phosphate 3-phosphatidyltransferase (PL D, Q9VE36); Phosphatidylglycerophosphatase and protein-tyrosine phosphatase 1 (PTPMT1, Q9VCI6); Probable cardiolipin synthase (CMP-forming) (CLS, Q9VBN4)

Metabolites:
CDP-DG(15:0/18:1(9Z)); CDP-DG(20:0/20:4(5Z,8Z,11Z,14Z)); CL(15:0/18:1(9Z)/20:0/20:4(5Z,8Z,11Z,14Z)); Coenzyme A; Cytidine monophosphate; Cytidine triphosphate; Dihydroxyacetone phosphate; Glycerol 3-phosphate; Hydrogen Ion; LPA(15:0/0:0); NAD; NADH; Oleoyl-CoA; PA(15:0/18:1(9Z)); PG(15:0/18:1(9Z)); PGP(15:0/18:1(9Z)); Pentadecanoyl-CoA; Phosphate; Pyrophosphate; Water

References:
PMID 21676256, PMID 22409430, PMID 21985965, PMID 10731132, PMID 12537568, PMID 12537572